# Microbial metabolism in diverse environments - Actomonas lomoniglobus (part 2 of 2)
KEGG pathway slom01120
Organism: Actomonas lomoniglobus (Prokaryotes > Bacteria > Verrucomicrobiota > Actomonas)
Genes are placed on KEGG's reference pathway by orthology. The organism may not use every step.

[Further reactions]
* Pyruvate + Succinate semialdehyde <=> 2,4-Dihydroxyhept-2-enedioate. Succinate semialdehyde + Pyruvate <=> 2,4-Dihydroxyhept-2-enedioate (R01647, EC 4.1.2.52). Catalysed by 4-hydroxy-2-oxoheptanedioate aldolase: PXH66_15175, PXH66_15270, PXH66_22140.
* Oxaloacetate <=> Phosphoenolpyruvate. GTP + Oxaloacetate <=> GDP + Phosphoenolpyruvate + CO2 (R00431, EC 4.1.1.32). Catalysed by phosphoenolpyruvate carboxykinase (GTP): PXH66_16460.
* Oxaloacetate <=> Phosphoenolpyruvate. ITP + Oxaloacetate <=> IDP + Phosphoenolpyruvate + CO2 (R00726, EC 4.1.1.32). Catalysed by phosphoenolpyruvate carboxykinase (GTP): PXH66_16460.
* L-Glutamate <=> L-Glutamine. 2 L-Glutamate + 2 Oxidized ferredoxin <=> L-Glutamine + 2-Oxoglutarate + 2 Reduced ferredoxin + 2 H+ (R00021, EC 1.4.7.1). Catalysed by glutamate synthase (ferredoxin): gltB (PXH66_19550).
* L-Glutamate <=> 2-Oxoglutarate. L-Glutamate + NAD+ + H2O <=> 2-Oxoglutarate + Ammonia + NADH + H+ (R00243, EC 1.4.1.3). Catalysed by glutamate dehydrogenase (NAD(P)+): PXH66_11430.
* 2-Oxoglutarate <=> Succinyl-CoA. 2-Oxoglutarate + CoA + NAD+ <=> Succinyl-CoA + CO2 + NADH + H+ (R08549, EC 1.2.1.105). Catalysed by 2-oxoglutarate dehydrogenase E1 component: PXH66_03430; dihydrolipoyl dehydrogenase: lpdA; 2-oxoglutarate dehydrogenase E2 component (dihydrolipoamide succinyltransferase): odhB (PXH66_03425).
* L-Glutamate <=> L-Glutamyl-tRNA(Glu). tRNA(Glu) + L-Glutamate + ATP <=> L-Glutamyl-tRNA(Glu) + Diphosphate + AMP (R05578, EC 6.1.1.17). Catalysed by glutamyl-tRNA synthetase: PXH66_09125.
* L-Glutamyl-tRNA(Glu) <=> (S)-4-Amino-5-oxopentanoate. L-Glutamyl-tRNA(Glu) + NADPH + H+ <=> (S)-4-Amino-5-oxopentanoate + tRNA(Glu) + NADP+ (R04109, EC 1.2.1.70). Catalysed by glutamyl-tRNA reductase: hemA (PXH66_12845).
* (S)-4-Amino-5-oxopentanoate <=> 5-Aminolevulinate. 5-Aminolevulinate <=> (S)-4-Amino-5-oxopentanoate (R02272, EC 5.4.3.8). Catalysed by glutamate-1-semialdehyde 2,1-aminomutase: hemL (PXH66_08000), PXH66_15365.
* 5-Aminolevulinate <=> Porphobilinogen. 2 5-Aminolevulinate <=> Porphobilinogen + 2 H2O (R00036, EC 4.2.1.24). Catalysed by porphobilinogen synthase: hemB (PXH66_04360).
* Porphobilinogen <=> Hydroxymethylbilane. 4 Porphobilinogen + H2O <=> Hydroxymethylbilane + 4 Ammonia (R00084, EC 2.5.1.61). Catalysed by hydroxymethylbilane synthase: hemC (PXH66_07935).
* Hydroxymethylbilane <=> Uroporphyrinogen III. Hydroxymethylbilane <=> Uroporphyrinogen III + H2O (R03165, EC 4.2.1.75). Catalysed by uroporphyrinogen III methyltransferase / synthase: cobA (PXH66_08605).
* Uroporphyrinogen III <=> Precorrin 2. 2 S-Adenosyl-L-methionine + Uroporphyrinogen III <=> 2 S-Adenosyl-L-homocysteine + Precorrin 2 (R03194, EC 2.1.1.107). Catalysed by uroporphyrinogen III methyltransferase / synthase: cobA.
* 3-Phospho-D-glycerate <=> 3-Phosphonooxypyruvate. 3-Phospho-D-glycerate + NAD+ <=> 3-Phosphonooxypyruvate + NADH + H+ (R01513, EC 1.1.1.95). Catalysed by D-3-phosphoglycerate dehydrogenase / 2-oxoglutarate reductase: serA (PXH66_06570), PXH66_13115.
* D-Fructose 6-phosphate <=> D-Fructose 1,6-bisphosphate. Diphosphate + D-Fructose 6-phosphate <=> Orthophosphate + D-Fructose 1,6-bisphosphate (R00764, EC 2.7.1.90). Catalysed by diphosphate-dependent phosphofructokinase: PXH66_02980; ATP-dependent phosphofructokinase / diphosphate-dependent phosphofructokinase: PXH66_10455, PXH66_20860, PXH66_21215.
* D-Ribose 5-phosphate <=> 5-Phospho-alpha-D-ribose 1-diphosphate. ATP + D-Ribose 5-phosphate <=> AMP + 5-Phospho-alpha-D-ribose 1-diphosphate (R01049, EC 2.7.6.1). Catalysed by ribose-phosphate pyrophosphokinase: PXH66_04115.
* L-Serine <=> O-Acetyl-L-serine. L-Serine + Acetyl-CoA <=> O-Acetyl-L-serine + CoA (R00586, EC 2.3.1.30). Catalysed by serine O-acetyltransferase: PXH66_04395, cysE (PXH66_18650).
* Hydrogen sulfide + O-Acetyl-L-serine <=> Acetate + L-Cysteine. O-Acetyl-L-serine + Hydrogen sulfide <=> L-Cysteine + Acetate (R00897, EC 2.5.1.47). Catalysed by cysteine synthase: PXH66_18445, PXH66_18455.
* L-Serine <=> 5,10-Methylenetetrahydromethanopterin. L-Serine + 5,6,7,8-Tetrahydromethanopterin <=> 5,10-Methylenetetrahydromethanopterin + Glycine + H2O (R09099, EC 2.1.2.1). Catalysed by glycine hydroxymethyltransferase: PXH66_11315.
* 2-Phospho-D-glycerate <=> 3-Phospho-D-glycerate (R01518, EC 5.4.2.12). Catalysed by 2,3-bisphosphoglycerate-independent phosphoglycerate mutase: gpmI (PXH66_11810).
* alpha-D-Glucose 6-phosphate <=> beta-D-Fructose 6-phosphate (R02740, EC 5.3.1.9). Catalysed by glucose-6-phosphate isomerase: PXH66_09245.
* D-Gluconic acid <=> 6-Phospho-D-gluconate. ATP + D-Gluconic acid <=> ADP + 6-Phospho-D-gluconate (R01737, EC 2.7.1.12). Catalysed by gluconokinase: PXH66_15535.
* 2-Dehydro-3-deoxy-D-gluconate <=> (4S)-4,6-Dihydroxy-2,5-dioxohexanoate. 2-Dehydro-3-deoxy-D-gluconate + NAD+ <=> (4S)-4,6-Dihydroxy-2,5-dioxohexanoate + NADH + H+ (R01542, EC 1.1.1.127). Catalysed by 2-dehydro-3-deoxy-D-gluconate 5-dehydrogenase: kduD (PXH66_13175).
* L-Aspartate 4-semialdehyde <=> (2S,4S)-4-Hydroxy-2,3,4,5-tetrahydrodipicolinate. L-Aspartate 4-semialdehyde + Pyruvate <=> (2S,4S)-4-Hydroxy-2,3,4,5-tetrahydrodipicolinate + H2O (R10147, EC 4.3.3.7). Catalysed by 4-hydroxy-tetrahydrodipicolinate synthase: dapA (PXH66_08390), PXH66_13770, PXH66_15225.
* (2S,3S)-2-Acetamido-3-hydroxy-4-aminobutyrate <=> 4-Amino-L-allothreonine. (2S,3S)-2-Acetamido-3-hydroxy-4-aminobutyrate + H2O <=> 4-Amino-L-allothreonine + Acetate (R13639, EC 3.5.1.125). Catalysed by N2-acetyl-L-2,4-diaminobutanoate deacetylase: PXH66_15215, PXH66_17165.
* Urea <=> HCO3- + Ammonia. Urea + 2 H2O <=> HCO3- + 2 Ammonia (R13420, EC 3.5.1.5). Catalysed by urease subunit alpha: ureC (PXH66_21350); urease subunit beta: PXH66_21345; urease subunit gamma: PXH66_21340.
* Ammonia <=> L-Glutamine. ATP + L-Glutamate + Ammonia <=> ADP + Orthophosphate + L-Glutamine (R00253, EC 6.3.1.2). Catalysed by glutamine synthetase: PXH66_03615.
* 3'-Phosphoadenylyl sulfate <=> Adenylyl sulfate. 3'-Phosphoadenylyl sulfate + H2O <=> Adenylyl sulfate + Orthophosphate (R00508, EC 3.1.3.7). Catalysed by 3'(2'), 5'-bisphosphate nucleotidase: cysQ (PXH66_05680); bifunctional oligoribonuclease and PAP phosphatase NrnA: PXH66_07610.
* Hydrogen sulfide <=> Polysulfide. n Hydrogen sulfide + n Quinone <=> Polysulfide + n Hydroquinone (R10152, EC 1.8.5.4). Catalysed by sulfide:quinone oxidoreductase: PXH66_21465.
* Methanethiol <=> Dimethyl sulfide. S-Adenosyl-L-methionine + Methanethiol <=> S-Adenosyl-L-homocysteine + Dimethyl sulfide (R11546, EC 2.1.1.334). Catalysed by methanethiol S-methyltransferase: PXH66_06720.
* Thiosulfate <=> Sulfite. Thiosulfate + Cyanide ion <=> Sulfite + Thiocyanate (R01931, EC 2.8.1.1). Catalysed by thiosulfate/3-mercaptopyruvate sulfurtransferase: PXH66_02840.
* D-Glucose 1-phosphate <=> UDP-glucose. UTP + D-Glucose 1-phosphate <=> Diphosphate + UDP-glucose (R00289, EC 2.7.7.9). Catalysed by UTP--glucose-1-phosphate uridylyltransferase: PXH66_01595.
* UDP-glucose <=> UDP-glucuronate. UDP-glucose + H2O + 2 NAD+ <=> UDP-glucuronate + 2 NADH + 2 H+ (R00286, EC 1.1.1.22). Catalysed by UDPglucose 6-dehydrogenase: PXH66_05550.
* O-Phospho-L-serine <=> L-Serine. O-Phospho-L-serine + H2O <=> L-Serine + Orthophosphate (R00582, EC 3.1.3.3). Catalysed by phosphoserine phosphatase: PXH66_11440.
* D-Fructose <=> D-Fructose 1-phosphate. ATP + D-Fructose <=> ADP + D-Fructose 1-phosphate (R00866, EC 2.7.1.3). Catalysed by ketohexokinase: PXH66_08095.
* D-Fructose 1-phosphate <=> Glycerone phosphate. D-Fructose 1-phosphate <=> Glycerone phosphate + D-Glyceraldehyde (R02568, EC 4.1.2.13). Catalysed by fructose-bisphosphate aldolase, class II: PXH66_09310.
* alpha-D-Glucose <=> beta-D-Glucose (R01602, EC 5.1.3.3). Catalysed by aldose 1-epimerase: PXH66_00785.
* D-Glucono-1,5-lactone <=> D-Gluconic acid. D-Glucono-1,5-lactone + H2O <=> D-Gluconic acid (R01519, EC 3.1.1.17). Catalysed by gluconolactonase: PXH66_21100.
* beta-D-Glucose <=> beta-D-Glucose 6-phosphate. ATP + beta-D-Glucose <=> ADP + beta-D-Glucose 6-phosphate (R01600, EC 2.7.1.2). Catalysed by glucokinase: PXH66_05360, PXH66_15080.
* alpha-D-Glucose <=> alpha-D-Glucose 6-phosphate. ATP + alpha-D-Glucose <=> ADP + alpha-D-Glucose 6-phosphate (R01786, EC 2.7.1.2). Catalysed by glucokinase: PXH66_05360, PXH66_15080.
* D-Glucose 1-phosphate <=> alpha-D-Glucose 6-phosphate (R00959, EC 5.4.2.2). Catalysed by phosphoglucomutase: PXH66_11455.
* Butanoyl-CoA <=> Crotonoyl-CoA. Butanoyl-CoA + NAD+ <=> Crotonoyl-CoA + NADH + H+ (R01171, EC 1.3.1.44). Catalysed by enoyl-[acyl-carrier protein] reductase / trans-2-enoyl-CoA reductase (NAD+): PXH66_09840.
* 2,4,6/3,5-Pentahydroxycyclohexanone <=> 3D-3,5/4-Trihydroxycyclohexane-1,2-dione. 2,4,6/3,5-Pentahydroxycyclohexanone <=> 3D-3,5/4-Trihydroxycyclohexane-1,2-dione + H2O (R02782, EC 4.2.1.44). Catalysed by inosose dehydratase: PXH66_01750, PXH66_03860.
* 5-Deoxy-D-glucuronate <=> 2-Deoxy-5-keto-D-gluconic acid (R08503, EC 5.3.1.30). Catalysed by 5-deoxy-glucuronate isomerase: PXH66_01745.
* Benzoyl phosphate <=> Benzoate. Benzoyl phosphate + H2O <=> Benzoate + Orthophosphate (R01421, EC 3.6.1.7). Catalysed by acylphosphatase: PXH66_10045.
* D-Glucuronate <=> D-Fructuronate (R01482, EC 5.3.1.12). Catalysed by glucuronate isomerase: uxaC.
* Pyridoxamine <=> Pyridoxal. Pyridoxamine + H2O + Oxygen <=> Pyridoxal + Ammonia + Hydrogen peroxide (R01710, EC 1.4.3.5). Catalysed by pyridoxamine 5'-phosphate oxidase: pdxH (PXH66_19640).
* Pyridoxine <=> Pyridoxal. Pyridoxine + Oxygen <=> Pyridoxal + Hydrogen peroxide (R01711, EC 1.4.3.5). Catalysed by pyridoxamine 5'-phosphate oxidase: pdxH.
* L-Homoserine <=> O-Phospho-L-homoserine. ATP + L-Homoserine <=> ADP + O-Phospho-L-homoserine (R01771, EC 2.7.1.39). Catalysed by homoserine kinase: thrB (PXH66_05495).
* O-Phospho-L-homoserine <=> L-Threonine. O-Phospho-L-homoserine + H2O <=> L-Threonine + Orthophosphate (R01466, EC 4.2.3.1). Catalysed by threonine synthase: PXH66_03920, thrC (PXH66_06590), PXH66_15205.
* L-Threonine <=> Glycine. L-Threonine <=> Glycine + Acetaldehyde (R00751, EC 4.1.2.48). Catalysed by threonine aldolase: PXH66_11270.
* L-Homoserine <=> L-Aspartate 4-semialdehyde. L-Homoserine + NAD+ <=> L-Aspartate 4-semialdehyde + NADH + H+ (R01773, EC 1.1.1.3). Catalysed by homoserine dehydrogenase: PXH66_06580.
* L-Homoserine <=> L-Aspartate 4-semialdehyde. L-Homoserine + NADP+ <=> L-Aspartate 4-semialdehyde + NADPH + H+ (R01775, EC 1.1.1.3). Catalysed by homoserine dehydrogenase: PXH66_06580.
* L-Homoserine <=> O-Succinyl-L-homoserine. Succinyl-CoA + L-Homoserine <=> CoA + O-Succinyl-L-homoserine (R01777, EC 2.3.1.46). Catalysed by homoserine O-acetyltransferase/O-succinyltransferase: PXH66_15895.
* L-Rhamnose <=> L-Rhamnulose (R02437, EC 5.3.1.14). Catalysed by L-rhamnose isomerase: PXH66_02560.
* L-Rhamnulose <=> L-Rhamnulose 1-phosphate. ATP + L-Rhamnulose <=> ADP + L-Rhamnulose 1-phosphate (R03014, EC 2.7.1.5). Catalysed by rhamnulokinase: PXH66_02565.
* (S)-Lactate <=> Pyruvate. (S)-Lactate + NAD+ <=> Pyruvate + NADH + H+ (R00703, EC 1.1.1.27). Catalysed by L-lactate dehydrogenase: PXH66_11850.
* 2-Dehydro-3-deoxy-L-rhamnonate <=> 2,4-Diketo-3-deoxy-L-fuconate. 2-Dehydro-3-deoxy-L-rhamnonate + NAD+ <=> 2,4-Diketo-3-deoxy-L-fuconate + NADH + H+ (R11339, EC 1.1.1.401). Catalysed by 2-dehydro-3-deoxy-L-rhamnonate dehydrogenase (NAD+): PXH66_00685, PXH66_17160.
* epsilon-Caprolactone <=> 6-Hydroxyhexanoic acid. epsilon-Caprolactone + H2O <=> 6-Hydroxyhexanoic acid (R03751, EC 3.1.1.17). Catalysed by gluconolactonase: PXH66_21100.
* N-Succinyl-LL-2,6-diaminoheptanedioate <=> LL-2,6-Diaminoheptanedioate. N-Succinyl-LL-2,6-diaminoheptanedioate + H2O <=> Succinate + LL-2,6-Diaminoheptanedioate (R02734, EC 3.5.1.18). Catalysed by succinyl-diaminopimelate desuccinylase: PXH66_19645.
* LL-2,6-Diaminoheptanedioate <=> meso-2,6-Diaminoheptanedioate (R02735, EC 5.1.1.7). Catalysed by diaminopimelate epimerase: dapF (PXH66_09815).
* meso-2,6-Diaminoheptanedioate <=> L-Lysine. meso-2,6-Diaminoheptanedioate <=> L-Lysine + CO2 (R00451, EC 4.1.1.20). Catalysed by diaminopimelate decarboxylase: PXH66_02400, PXH66_13295, lysA (PXH66_16130).
* L-Fuculose 1-phosphate <=> (S)-Lactaldehyde + Glycerone phosphate. L-Fuculose 1-phosphate <=> Glycerone phosphate + (S)-Lactaldehyde (R02262, EC 4.1.2.17). Catalysed by L-fuculose-phosphate aldolase: PXH66_13865.
* D-Fructose <=> D-Fructose 1-phosphate. Protein N(pi)-phospho-L-histidine + D-Fructose <=> Protein histidine + D-Fructose 1-phosphate (R03232, EC 2.7.1.202). Catalysed by fructose PTS system EIIA component: PXH66_01070.
* D-Allose 6-phosphate <=> D-Allulose 6-phosphate (R09030, EC 5.3.1.6). Catalysed by ribose 5-phosphate isomerase B: rpiB.
* 2,3,4,5-Tetrahydrodipicolinate <=> (2S,4S)-4-Hydroxy-2,3,4,5-tetrahydrodipicolinate. 2,3,4,5-Tetrahydrodipicolinate + NAD+ + H2O <=> (2S,4S)-4-Hydroxy-2,3,4,5-tetrahydrodipicolinate + NADH + H+ (R04198, EC 1.17.1.8). Catalysed by 4-hydroxy-tetrahydrodipicolinate reductase: dapB (PXH66_08395).
* 2,3,4,5-Tetrahydrodipicolinate <=> (2S,4S)-4-Hydroxy-2,3,4,5-tetrahydrodipicolinate. 2,3,4,5-Tetrahydrodipicolinate + NADP+ + H2O <=> (2S,4S)-4-Hydroxy-2,3,4,5-tetrahydrodipicolinate + NADPH + H+ (R04199, EC 1.17.1.8). Catalysed by 4-hydroxy-tetrahydrodipicolinate reductase: dapB.
* Protoanemonin <=> cis-Acetylacrylate. Protoanemonin + H2O <=> cis-Acetylacrylate (R05510, EC 3.1.1.45). Catalysed by carboxymethylenebutenolidase: PXH66_18205.
* N-Succinyl-LL-2,6-diaminoheptanedioate <=> N-Succinyl-2-L-amino-6-oxoheptanedioate. N-Succinyl-LL-2,6-diaminoheptanedioate + 2-Oxoglutarate <=> N-Succinyl-2-L-amino-6-oxoheptanedioate + L-Glutamate (R04475, EC 2.6.1.17). Catalysed by acetylornithine/N-succinyldiaminopimelate aminotransferase: PXH66_16340.
* cis-4-Carboxymethylenebut-2-en-4-olide <=> 2-Maleylacetate. cis-4-Carboxymethylenebut-2-en-4-olide + H2O <=> 2-Maleylacetate (R03893, EC 3.1.1.45). Catalysed by carboxymethylenebutenolidase: PXH66_18205.
* Chloroacetaldehyde <=> Chloroacetic acid. Chloroacetaldehyde + NAD+ + H2O <=> Chloroacetic acid + NADH + H+ (R05286, EC 1.2.1.3). Catalysed by aldehyde dehydrogenase (NAD+): PXH66_20170.
* trans-3-Chloroallyl aldehyde <=> trans-3-Chloroacrylic acid. trans-3-Chloroallyl aldehyde + H2O <=> trans-3-Chloroacrylic acid + 2 H+ (R05237, EC 1.2.1.3). Catalysed by aldehyde dehydrogenase (NAD+): PXH66_20170.
* cis-3-Chloroallyl aldehyde <=> cis-3-Chloroacrylic acid. cis-3-Chloroallyl aldehyde + H2O <=> cis-3-Chloroacrylic acid + 2 H+ (R05238, EC 1.2.1.3). Catalysed by aldehyde dehydrogenase (NAD+): PXH66_20170.
* cis-2-Chloro-4-carboxymethylenebut-2-en-1,4-olide <=> 2-Chloromaleylacetate. cis-2-Chloro-4-carboxymethylenebut-2-en-1,4-olide + H2O <=> 2-Chloromaleylacetate (R05511, EC 3.1.1.45). Catalysed by carboxymethylenebutenolidase: PXH66_18205.
* trans-4-Carboxymethylenebut-2-en-4-olide <=> 2-Maleylacetate. trans-4-Carboxymethylenebut-2-en-4-olide + H2O <=> 2-Maleylacetate (R06838, EC 3.1.1.45). Catalysed by carboxymethylenebutenolidase: PXH66_18205.
* Urea-1-carboxylate <=> CO2. Urea-1-carboxylate + H2O <=> 2 CO2 + 2 Ammonia (R00005, EC 3.5.1.54). Catalysed by allophanate hydrolase: atzF (PXH66_03455).
* Biuret <=> Urea-1-carboxylate. Biuret + H2O <=> Urea-1-carboxylate + Ammonia (R05563, EC 3.5.1.84). Catalysed by biuret amidohydrolase: PXH66_03465.
* D-Mannonate <=> 2-Dehydro-3-deoxy-D-gluconate. D-Mannonate <=> 2-Dehydro-3-deoxy-D-gluconate + H2O (R05606, EC 4.2.1.8). Catalysed by mannonate dehydratase: PXH66_12425, PXH66_22085.
* 2,5-Dichloro-carboxymethylenebut-2-en-4-olide <=> 2,5-Dichloro-4-oxohex-2-enedioate. 2,5-Dichloro-carboxymethylenebut-2-en-4-olide + H2O <=> 2,5-Dichloro-4-oxohex-2-enedioate (R06835, EC 3.1.1.45). Catalysed by carboxymethylenebutenolidase: PXH66_18205.
* 5-Fluoromuconolactone <=> 2-Maleylacetate. 5-Fluoromuconolactone + H2O <=> 2-Maleylacetate + Hydrofluoric acid (R08120, EC 3.1.1.45). Catalysed by carboxymethylenebutenolidase: PXH66_18205.
* 4-Fluoromuconolactone <=> 2-Maleylacetate. 4-Fluoromuconolactone + H2O <=> 2-Maleylacetate + Hydrofluoric acid (R08121, EC 3.1.1.45). Catalysed by carboxymethylenebutenolidase: PXH66_18205.
* L-Fuconate <=> 2-Dehydro-3-deoxy-L-fuconate. L-Fuconate <=> 2-Dehydro-3-deoxy-L-fuconate + H2O (R03688, EC 4.2.1.68). Catalysed by L-fuconate dehydratase: PXH66_18130.
* 2,3,5-Trichlorodienelactone <=> 2,3,5-Trichloromaleylacetate. 2,3,5-Trichlorodienelactone + H2O <=> 2,3,5-Trichloromaleylacetate (R09136, EC 3.1.1.45). Catalysed by carboxymethylenebutenolidase: PXH66_18205.
* 3-Chloro-2-methyldienelactone <=> 3-Chloro-2-methylmaleylacetate. 3-Chloro-2-methyldienelactone + H2O <=> 3-Chloro-2-methylmaleylacetate (R09220, EC 3.1.1.45). Catalysed by carboxymethylenebutenolidase: PXH66_18205.
* 2-Chloro-5-methyl-cis-dienelactone <=> 2-Chloro-5-methylmaleylacetate. 2-Chloro-5-methyl-cis-dienelactone + H2O <=> 2-Chloro-5-methylmaleylacetate (R09222, EC 3.1.1.45). Catalysed by carboxymethylenebutenolidase: PXH66_18205.
* beta-L-Fucopyranose <=> L-Fucono-1,5-lactone. beta-L-Fucopyranose + NADP+ <=> L-Fucono-1,5-lactone + NADPH + H+ (R13105, EC 1.1.1.435). Catalysed by L-fucose dehydrogenase: PXH66_18115.
* Guanidine <=> Carboxyguanidine. ATP + Guanidine + HCO3- <=> ADP + Orthophosphate + Carboxyguanidine (R13626, EC 6.3.4.26). Catalysed by urea/guanidine carboxylase: uca (PXH66_21385).

[Other genes on the map]
* kduI (PXH66_13180): 5-dehydro-4-deoxy-D-glucuronate isomerase [K01815; EC 5.3.1.17]
* kduI (PXH66_13190): 5-dehydro-4-deoxy-D-glucuronate isomerase [K01815; EC 5.3.1.17]
* kduI (PXH66_20455): 5-dehydro-4-deoxy-D-glucuronate isomerase [K01815; EC 5.3.1.17]
* PXH66_01810: RbsD/FucU family protein [K02431; EC 5.1.3.29]
* PXH66_19020: cupin domain-containing protein [K26933; EC 4.2.99.25]

[Modules complete in this genome]
* Formaldehyde assimilation, ribulose monophosphate pathway (M00345)
* Pentose phosphate pathway (Pentose phosphate cycle) (M00004)
* Pentose phosphate pathway, oxidative phase, glucose-6P => ribulose-5P (M00006)
* Pentose phosphate pathway, non-oxidative phase, fructose-6P => ribose-5P (M00007)
* Assimilatory sulfate reduction, sulfate => H2S (M00176)
* CAM (Crassulacean acid metabolism), dark (M00168)
